KBase model GCF_000022005.1: Pentose and glucuronate interconversions
Organism: Caulobacter vibrioides NA1000
9 reactions and 9 genes.
The model file names no subsystems; reactions are grouped by the subsystem or pathway that their identifiers have in BiGG, VMH, KEGG or MetaCyc, so a group may be only a fragment of its pathway.

- NAD + Xylose <=> NADH + H+ + D-Xylonolactone in the cytosol. D-xylose:NAD+ 1-oxidoreductase (EC 1.1.1.121, 1.1.1.175), encoded by xylB [CCNA_00864].
- H2O + D-Xylonolactone => H+ + D-Xylonate in the cytosol. D-Xylonolactone lactonohydrolase (EC 3.1.1.68), encoded by xylC [CCNA_00863].
- D-Xylonate => H2O + 2-Dehydro-3-deoxy-D-xylonate in the cytosol. D-Xylonate hydro-lyase (EC 4.2.1.82), encoded by xylD [CCNA_00862].
- UTP + Glucose-1-phosphate <=> PPi + UDP-glucose in the cytosol. UTP:alpha-D-glucose-1-phosphate uridylyltransferase (EC 2.7.7.9), encoded by CCNA_03752.
- D-Galacturonate <=> D-Tagaturonate in the cytosol. D-Galacturonate aldose-ketose-isomerase (EC 5.3.1.12), encoded by CCNA_01557.
- H2O + NADP + 2,5-Dioxopentanoate => NADPH + 2-Oxoglutarate + 2 H+ in the cytosol. 2,5-dioxopentanoate:NADP+ 5-oxidoreductase (EC 1.2.1.26, 1.2.1.3), encoded by xylA [CCNA_00865] and CCNA_02881.
- D-Altronate => H2O + 2-keto-3-deoxygluconate in the cytosol. D-altronate hydro-lyase (2-dehydro-3-deoxy-D-gluconate-forming) (EC 4.2.1.7), encoded by uxaA [CCNA_01555].
- NAD + D-Mannonate <=> NADH + H+ + D-Fructuronate in the cytosol. D-Mannonate:NAD+ 5-oxidoreductase (EC 1.1.1.57), encoded by CCNA_01554.
- Glucuronate <=> D-Fructuronate in the cytosol. D-glucuronate aldose-ketose-isomerase (EC 5.3.1.12), encoded by CCNA_01557.

Genes: xylB, CCNA_03752, CCNA_01557, xylD, xylA, CCNA_02881, uxaA, xylC, CCNA_01554